# Ribosome - Klebsiella pneumoniae subsp. pneumoniae NTUH-K2044 (serotype K1)
KEGG pathway kpu03010
Organism: Klebsiella pneumoniae subsp. pneumoniae NTUH-K2044 (serotype K1) (Prokaryotes > Bacteria > Enterobacteria > Klebsiella)
Genes are placed on KEGG's reference pathway by orthology. The organism may not use every step.
Class: Genetic Information Processing > Translation

Genes:
* rpsA (KP1_1910): 30S ribosomal protein S1 [K02945]
* rpsB (KP1_1021): 30S ribosomal protein S2 [K02967]
* rpsC (KP1_5036): 30S ribosomal protein S3 [K02982]
* rpsD (KP1_5016): 30S ribosomal protein S4 [K02986]
* rpsE (KP1_5023): 30S ribosomal protein S5 [K02988]
* rpsF (KP1_0468): 30S ribosomal protein S6 [K02990]
* rpsG (KP1_5053): 30S ribosomal protein S7 [K02992]
* rpsH (KP1_5027): 30S ribosomal protein S8 [K02994]
* rpsI (KP1_4942): 30S ribosomal protein S9 [K02996]
* rpsJ (KP1_5045): 30S ribosomal protein S10 [K02946]
* rpsK (KP1_5017): 30S ribosomal protein S11 [K02948]
* rpsL (KP1_5054): 30S ribosomal protein S12 [K02950]
* rpsM (KP1_5018): 30S ribosomal protein S13 [K02952]
* rpsN (KP1_5028): 30S ribosomal protein S14 [K02954]
* rpsO (KP1_4883): 30S ribosomal protein S15 [K02956]
* rpsP (KP1_4187): 30S ribosomal protein S16 [K02959]
* rpsQ (KP1_5033): 30S ribosomal protein S17 [K02961]
* rpsR (KP1_0470): 30S ribosomal protein S18 [K02963]
* rpsS (KP1_5038): 30S ribosomal protein S19 [K02965]
* rpsT (KP1_0840): 30S ribosomal protein S20 [K02968]
* rpsU (KP1_4764): 30S ribosomal protein S21 [K02970]
* rplA (KP1_0218): 50S ribosomal protein L1 [K02863]
* rplB (KP1_5040): 50S ribosomal protein L2 [K02886]
* rplC (KP1_5044): 50S ribosomal protein L3 [K02906]
* rplD (KP1_5042): 50S ribosomal protein L4 [K02926]
* rplE (KP1_5029): 50S ribosomal protein L5 [K02931]
* rplF (KP1_5025): 50S ribosomal protein L6 [K02933]
* rplL (KP1_0220): 50S ribosomal protein L7/L12 [K02935]
* rplI (KP1_0472): 50S ribosomal protein L9 [K02939]
* rplJ (KP1_0219): 50S ribosomal protein L10 [K02864]
* rplK (KP1_0217): 50S ribosomal protein L11 [K02867]
* KP1_4943: ribosomal protein L13 [K02871]
* rplN (KP1_5031): 50S ribosomal protein L14 [K02874]
* rplO (KP1_5020): 50S ribosomal protein L15 [K02876]
* rplP (KP1_5035): ribosomal protein L16 [K02878]
* rplQ (KP1_5014): 50S ribosomal protein L17 [K02879]
* rplR (KP1_5024): 50S ribosomal protein L18 [K02881]
* KP1_4184: conserved hypothetical protein [K02884]
* rplT (KP1_3281): 50S ribosomal protein L20 [K02887]
* rplU (KP1_4907): 50S ribosomal protein L21 [K02888]
* rplV (KP1_5037): 50S ribosomal protein L22 [K02890]
* rplW (KP1_5041): 50S ribosomal protein L23 [K02892]
* rplX (KP1_5030): 50S ribosomal protein L24 [K02895]
* rplY (KP1_3849): 50S ribosomal protein L25 [K02897]
* rpmA (KP1_4904): 50S ribosomal protein L27 [K02899]
* rpmB (KP1_5329): 50S ribosomal protein L28 [K02902]
* rpmC (KP1_5034): 50S ribosomal protein L29 [K02904]
* rpmD (KP1_5021): 50S ribosomal protein L30 [K02907]
* rpmE (KP1_0093): 50S ribosomal subunit protein L31 [K02909]
* rpmE2 (KP1_1310): putative 50S ribosomal protein L31 [K02909]
* rpmF (KP1_2078): 50S ribosomal protein L32 [K02911]
* rpmG (KP1_5328): 50S ribosomal protein L33 [K02913]
* rpmH (KP1_5485): 50S ribosomal protein L34 [K02914]
* rpmI (KP1_3282): 50S ribosomal protein L35 [K02916]
* rpmJ2 (KP1_1311): putative 50S ribosomal protein L36 [K02919]
* rrsE (KP1_6035): 16S ribosomal RNA [K01977]
* rrsG (KP1_6099): 16S ribosomal RNA [K01977]
* rrsB (KP1_6006): 16S ribosomal RNA [K01977]
* rrsF (KP1_6042): 16S ribosomal RNA [K01977]
* rrsC (KP1_6017): 16S ribosomal RNA [K01977]
* rrsA (KP1_6001): 16S ribosomal RNA [K01977]
* rrsD (KP1_6026): 16S ribosomal RNA [K01977]
* rrsH (KP1_6121): 16S ribosomal RNA [K01977]
* rrlA (KP1_6003): 23S ribosomal RNA [K01980]
* rrlG (KP1_6097): 23S ribosomal RNA [K01980]
* rrlC (KP1_6020): 23S ribosomal RNA [K01980]
* rrlH (KP1_6120): 23S ribosomal RNA [K01980]
* rrlE (KP1_6037): 23S ribosomal RNA [K01980]
* rrlD (KP1_6028): 23S ribosomal RNA [K01980]
* rrlB (KP1_6009): 23S ribosomal RNA [K01980]
* rrlF (KP1_6045): 23S ribosomal RNA [K01980]
* rrfA (KP1_6004): 5S ribosomal RNA [K01985]
* rrfB (KP1_6010): 5S ribosomal RNA [K01985]
* rrfE (KP1_6038): 5S ribosomal RNA [K01985]
* rrfHa (KP1_6119): 5S ribosomal RNA [K01985]
* rrfC (KP1_6021): 5S ribosomal RNA [K01985]
* rrfG (KP1_6096): 5S ribosomal RNA [K01985]
* rrfD (KP1_6029): 5S ribosomal RNA [K01985]
* rrfF (KP1_6046): 5S ribosomal RNA [K01985]
* rrfHb (KP1_6117): 5S ribosomal RNA [K01985]
